# Rhamnolipid Biosynthesis RL(12:1(3-OH,5Z)/16:1(3-OH,9Z)) (PW123733)

Organism: Pseudomonas aeruginosa
Category: Metabolic

## Summary
Rhamnolipids (RL) consist of a fatty acyl moiety composed of a 3-(3-hydroxyalkanoyloxy)alkaloid acid (HAA) and a sugar moiety composed of one or two rhamnose sugars. Rhamnolipids function as surfactants and virulence factors and are involved in biofilm formation and cell motility. The rhamnose sugar component is produced via the dTDP-L-rhamnose biosynthetic pathway which forms dTDP-L-rhamnose from glucose 6-phosphate (G6P) in five steps. First, glucose 6-phosphate is converted into glucose 1-phosphate (G1P) via the enzyme phosphoglucomutase (AlgC). Second, glucose 1-phosphate is converted into dTDP-D-glucose via the enzyme glucose-1-phosphate thymidylyltransferase (RmlA). Third, dTDP-D-glucose is converted into dTDP-4-dehydro-6-deoxy-D-glucose via the enzyme dTDP-glucose 4,6-dehydratase (RmlB). Fourth, dTDP-4-dehydro-6-deoxy-D-glucose is converted into dTDP-4-dehydro-L-rhamnose via the enzyme dTDP-4-dehydrorhamnose 3,5-epimerase (RmlC). Fifth, dTDP-4-dehydro-L-rhamnose is converted into dTDP-L-rhamnose via the enzyme dTDP-4-dehydrorhamnose reductase (RmlD). The HAA component is synthesized from 3-hydroxyacyl-[acyl-carrier protein] diverted from fatty acid biosynthesis via the enzyme 3-(3-hydroxydecanoyloxy)decanoate synthase (RhIA). The final step in rhamnolipid biosynthesis is the formation of the glycosidic link between the rhamnose sugar component and the HAA component. This is accomplished by two rhamnosyltransferases (RhlB and RhlC) which catalyze sequential glycosyl transfer reactions to first form mono-rhamnolipids (via RhIB) and then di-rhamnolipids (via RhIC). RHlA, RHlB, and RHlC are associated with the inner membrane.

## Reactions among these elements
1. 2 (3R)-3-Hydroxyacyl-[acyl-carrier protein]  + Water => HAA(12:1(3-OH,5Z)/16:1(3-OH,9Z)) + Hydrogen Ion + 2 [Acyl-carrier protein]; enzyme: Rhamnosyltransferase subunit A (rhlA)
2. Glucose 6-phosphate <=> Glucose 1-phosphate; enzyme: Phosphomannomutase/phosphoglucomutase (algC)
3. Thymidine 5'-triphosphate + Glucose 1-phosphate => dTDP-D-glucose + Pyrophosphate; enzyme: Glucose-1-phosphate thymidylyltransferase
4. dTDP-D-glucose => dTDP-4-dehydro-6-deoxy-D-glucose + Water; enzyme: dTDP-glucose 4,6-dehydratase
5. dTDP-4-dehydro-6-deoxy-D-glucose <=> dTDP-4-dehydro-β-L-rhamnose; enzyme: dTDP-4-dehydrorhamnose 3,5-epimerase (rmlC)
6. dTDP-4-dehydro-β-L-rhamnose + NADPH + Hydrogen Ion => NADP + dTDP-β-L-rhamnose; enzyme: dTDP-4-Dehydrorhamnose reductase, dTDP-4-dehydrorhamnose reductase

## Proteins
Phosphomannomutase/phosphoglucomutase (algC, P26276); dTDP-4-dehydrorhamnose 3,5-epimerase (rmlC, Q7AYQ8); dTDP-4-dehydrorhamnose 3,5-epimerase (rmlC, Q9HU21); 3-(3-Hydroxydecanoyloxy)decanoate synthase (rhlA, Q51559); Glucose-1-phosphate thymidylyltransferase; dTDP-glucose 4,6-dehydratase; dTDP-4-dehydrorhamnose reductase; Rhamnosyltransferase chain B; Rhamnosyltransferase 2

## Genes in the diagram
rmlA, rmlB, rmlD, rhlB, rhlC

## Metabolites
(3R)-3-Hydroxyacyl-[acyl-carrier protein] ; [ACP]; [Acyl-carrier protein]; diRL(12:1(3-OH,5Z)/16:1(3-OH,9Z)); dTDP-4-dehydro-6-deoxy-D-glucose; dTDP-4-dehydro-β-L-rhamnose; dTDP-D-glucose; dTDP-β-L-rhamnose; Fatty acid; Glucose 1-phosphate; Glucose 6-phosphate; HAA(12:1(3-OH,5Z)/16:1(3-OH,9Z)); Hydrogen Ion; Magnesium; monoRL(12:1(3-OH,5Z)/16:1(3-OH,9Z)); NAD; NADP; NADPH; Pyrophosphate; Thymidine 5'-triphosphate; Water

## References
PMID 16160828, PMID 10521708, PMID 30919102, PMID 28599506, PMID 18326581